# Cardiolipin Biosynthesis CL(20:2(11Z,14Z)/22:5(4Z,7Z,10Z,13Z,16Z)/20:2(11Z,14Z)/18:2(9Z,12Z)) (SMP0253625)

Organism: Homo sapiens
Category: Metabolite Pathway / Metabolic

## Description
Cardiolipin (CL) is an important component of the inner mitochondrial membrane where it constitutes about 20% of the total lipid composition. It is essential for the optimal function of numerous enzymes that are involved in mitochondrial energy metabolism (Wikipedia). Cardiolipin biosynthesis occurs mainly in the mitochondria, but there also exists an alternative synthesis route for CDP-diacylglycerol that takes place in the endoplasmic reticulum. This second route may supplement this pathway. All membrane-localized enzymes are coloured dark green in the image. First, dihydroxyacetone phosphate (or glycerone phosphate) from glycolysis is used by the cytosolic enzyme glycerol-3-phosphate dehydrogenase [NAD(+)] to synthesize sn-glycerol 3-phosphate. Second, the mitochondrial outer membrane enzyme glycerol-3-phosphate acyltransferase esterifies an acyl-group to the sn-1 position of sn-glycerol 3-phosphate to form 1-acyl-sn-glycerol 3-phosphate (lysophosphatidic acid or LPA). Third, the enzyme 1-acyl-sn-glycerol-3-phosphate acyltransferase converts LPA into phosphatidic acid (PA or 1,2-diacyl-sn-glycerol 3-phosphate) by esterifying an acyl-group to the sn-2 position of the glycerol backbone. PA is then transferred to the inner mitochondrial membrane to continue cardiolipin synthesis. Fourth, magnesium-dependent phosphatidate cytidylyltransferase catalyzes the conversion of PA into CDP-diacylglycerol. Fifth, CDP-diacylglycerol--glycerol-3-phosphate 3-phosphatidyltransferase synthesizes phosphatidylglycerophosphate (PGP). Sixth, phosphatidylglycerophosphatase and protein-tyrosine phosphatase dephosphorylates PGP to form phosphatidylglycerol (PG). Last, cardiolipin synthase catalyzes the synthesis of cardiolipin by transferring a phosphatidyl group from a second CDP-diacylglycerol to PG. It requires a divalent metal cation cofactor.

## Reactions among these elements
1. Dihydroxyacetone phosphate + NADH => Glycerol 3-phosphate + NAD; catalyst: Glycerol-3-phosphate dehydrogenase [NAD(+)], cytoplasmic (GPD1)
2. Eicosadienoyl-CoA + Glycerol 3-phosphate => Coenzyme A + LysoPA(20:2(11Z,14Z)/0:0); catalyst: Glycerol-3-phosphate acyltransferase (GPAM)
3. LysoPA(20:2(11Z,14Z)/0:0) + Osbondoyl-CoA => Coenzyme A + PA(20:2(11Z,14Z)/22:5(4Z,7Z,10Z,13Z,16Z)); catalyst: 1-Acyl-sn-glycerol-3-phosphate acyltransferase epsilon

## Proteins
Glycerol-3-phosphate dehydrogenase [NAD(+)], cytoplasmic (GPD1, P21695); 1-Acyl-sn-glycerol-3-phosphate acyltransferase epsilon (AGPAT5, Q9NUQ2); Phosphatidate cytidylyltransferase 2 (CDS2, O95674); CDP-diacylglycerol--glycerol-3-phosphate 3-phosphatidyltransferase, mitochondrial (PGS1, Q32NB8); Phosphatidylglycerophosphatase and protein-tyrosine phosphatase 1 (PTPMT1, Q8WUK0); Cardiolipin synthase (CRLS1, Q9UJA2); Glycerol-3-phosphate acyltransferase

## Genes in the diagram
GPAM

## Metabolites
CDP-DG(20:2(11Z,14Z)/18:2(9Z,12Z)); Coenzyme A; Cytidine monophosphate; Cytidine triphosphate; Dihydroxyacetone phosphate; Eicosadienoyl-CoA; Glycerol 3-phosphate; Hydrogen Ion; LysoPA(20:2(11Z,14Z)/0:0); NAD; NADH; Osbondoyl-CoA; PA(20:2(11Z,14Z)/22:5(4Z,7Z,10Z,13Z,16Z)); PG(16:0/16:0); Phosphate; Pyrophosphate; Water

## References
PMID 16678169, PMID 21173190, PMID 22409430, PMID 16460752, PMID 24549054, PMID 7772607, PMID 14702039, PMID 17974005